One subsystem of SRR9206512.asm1 (Gibbons-Lab/2021_microbiome_course_data), a genome-scale metabolic model of an organism or community that the file does not name: 8 reactions and 3 genes.
The model file names no subsystems; reactions are grouped by the subsystem or pathway that their identifiers have in BiGG, VMH, KEGG or MetaCyc, so a group may be only a fragment of its pathway.

reaction | equation | compartment | EC | gene rule | PMID
HMEDS | 2-C-methyl-D-erythritol 2,4-cyclodiphosphate + 2 Reduced ferredoxin → 2 Oxidized ferredoxin + H2O + Hmbpp c | cytosol | - | k141_180_54 | -
HMEDR | 2 H+ + Hmbpp c + NADH → H2O + Isopentenyl diphosphate + NAD+ | cytosol | - | - | -
DCPDPS | Farnesyl diphosphate + 7 Isopentenyl diphosphate → (E,E,E,E,E,E,E,Z,Z) Decaprenyl diphosphate + 7 Diphosphate | cytosol | - | - | -
UDPDPS2 | (E,E,E,E,E,E,E,Z,Z) Decaprenyl diphosphate + Isopentenyl diphosphate + H+ → Diphosphate + Undecaprenyl diphosphate | cytosol | - | k141_130_87 | -
Decaprenyl synthase | Farnesyl diphosphate + 7 Isopentenyl diphosphate → All trans Decaprenyl diphosphate + 7 Diphosphate | cytosol | 2.5.1.91 | k141_114_56 or k141_130_87 | -
Undecaprenyl-diphosphate synthase | All trans Decaprenyl diphosphate + Isopentenyl diphosphate + H+ → Diphosphate + Undecaprenyl diphosphate | cytosol | - | k141_130_87 | -
IPDPUDCT | Geranylgeranyl diphosphate + 7 Isopentenyl diphosphate + H+ → 7 Diphosphate + Undecaprenyl diphosphate | cytosol | - | k141_130_87 | -
2C-methyl-D-erythritol 2,4 cyclodiphosphate dehydratase | 2-C-methyl-D-erythritol 2,4-cyclodiphosphate + H+ → 1-hydroxy-2-methyl-2-(E)-butenyl 4-diphosphate + H2O | cytosol | - | k141_180_54 | -

Subsystem: Polyprenyl Metabolism